Galactolipids metabolism in an organism or community that the file does not name
Subsystem of ModelinRefCondition_dgdg182_9_12_c (bgoli/cbmpy-dev), a genome-scale metabolic model of an organism or community that the file does not name. It holds 23 reactions.
The model file names no subsystems; reactions are grouped by the subsystem or pathway that their identifiers have in BiGG, VMH, KEGG or MetaCyc, so a group may be only a fragment of its pathway.

1. Phosphatidate phosphatase (n-C18_3)
   H2O + 1,2-dioctadec-6-9-12-trienoyl-sn-glycerol 3-phosphate → Phosphate + 1,2-Diacyl-sn-glycerol (dioctadec-6-9-12-trienoyl, n-C18_3)  (cytosol)

2. UDPgalactose_1,2-diacylglycerol 3-beta-D-galactosyltransferase (n-C18_3)
   UDPgalactose + 1,2-Diacyl-sn-glycerol (dioctadec-6-9-12-trienoyl, n-C18_3) → H+ + UDP + 1,2-Diacyl-3-beta-D-galactosyl-sn-glycerol (n-C18_3)  (cytosol)

3. digalactosyldiacylglycerol synthase (n-C18_3)
   UDPgalactose + 1,2-Diacyl-3-beta-D-galactosyl-sn-glycerol (n-C18_3) → UDP + Digalactosyl-diacylglycerol(n-C18_3)  (cytosol)

4. Phosphatidate phosphatase (n-C18_1)
   H2O + 1,2-dioctadec-9-enoyl-sn-glycerol 3-phosphate → Phosphate + 1,2-Diacyl-sn-glycerol (dioctadec-9-enoyl, n-C18_1)  (cytosol)

5. UDPgalactose_1,2-diacylglycerol 3-beta-D-galactosyltransferase (n-C18_1)
   UDPgalactose + 1,2-Diacyl-sn-glycerol (dioctadec-9-enoyl, n-C18_1) → H+ + UDP + 1,2-Diacyl-3-beta-D-galactosyl-sn-glycerol (n-C18_1)  (cytosol)

6. digalactosyldiacylglycerol synthase (n-C18_1)
   UDPgalactose + 1,2-Diacyl-3-beta-D-galactosyl-sn-glycerol (n-C18_1) → UDP + Digalactosyl-diacylglycerol(n-C18_1)  (cytosol)

7. Phosphatidate phosphatase (n-C18_4)
   H2O + 1,2-dioctadec-6-9-12-15-tetraenoyl-sn-glycerol 3-phosphate → Phosphate + 1,2-Diacyl-sn-glycerol (dioctadec-6-9-12-15-tetraenoyl, n-C18_4)  (cytosol)

8. UDPgalactose_1,2-diacylglycerol 3-beta-D-galactosyltransferase (n-C18_4)
   UDPgalactose + 1,2-Diacyl-sn-glycerol (dioctadec-6-9-12-15-tetraenoyl, n-C18_4) → H+ + UDP + 1,2-Diacyl-3-beta-D-galactosyl-sn-glycerol (n-C18_4)  (cytosol)

9. digalactosyldiacylglycerol synthase (n-C18_4)
   UDPgalactose + 1,2-Diacyl-3-beta-D-galactosyl-sn-glycerol (n-C18_4) → UDP + Digalactosyl-diacylglycerol(n-C18_4)  (cytosol)

10. Phosphatidate phosphatase (n-C18_2)
   H2O + 1,2-dioctadec-9-12-dienoyl-sn-glycerol 3-phosphate → Phosphate + 1,2-Diacyl-sn-glycerol (dioctadec-9-12-dienoyl, n-C18_2)  (cytosol)

11. UDPgalactose_1,2-diacylglycerol 3-beta-D-galactosyltransferase (n-C18_2)
   UDPgalactose + 1,2-Diacyl-sn-glycerol (dioctadec-9-12-dienoyl, n-C18_2) → H+ + UDP + 1,2-Diacyl-3-beta-D-galactosyl-sn-glycerol (n-C18_2)  (cytosol)

12. digalactosyldiacylglycerol synthase (n-C18_2)
   UDPgalactose + 1,2-Diacyl-3-beta-D-galactosyl-sn-glycerol (n-C18_2) → UDP + Digalactosyl-diacylglycerol(n-C18_2)  (cytosol)

13. UDPgalactose_1,2-diacylglycerol 3-beta-D-galactosyltransferase (n-C16_0)
   UDPgalactose + 1,2-Diacyl-sn-glycerol (dihexadecanoyl, n-C16_0) → H+ + 1,2-Diacyl-3-beta-D-galactosyl-sn-glycerol (n-C16) + UDP  (cytosol)

14. digalactosyldiacylglycerol synthase (n-C16_0)
   UDPgalactose + 1,2-Diacyl-3-beta-D-galactosyl-sn-glycerol (n-C16) → Digalactosyl-diacylglycerol(n-C16) + UDP  (cytosol)

15. UDPgalactose_1,2-diacylglycerol 3-beta-D-galactosyltransferase (n-C16_1)
   UDPgalactose + 1,2-Diacyl-sn-glycerol (dihexadec-9-enoyl, n-C16_1) → H+ + UDP + 1,2-Diacyl-3-beta-D-galactosyl-sn-glycerol (n-C16_1)  (cytosol)

16. digalactosyldiacylglycerol synthase (n-C16_1)
   UDPgalactose + 1,2-Diacyl-3-beta-D-galactosyl-sn-glycerol (n-C16_1) → UDP + Digalactosyl-diacylglycerol(n-C16_1)  (cytosol)

17. UDPgalactose_1,2-diacylglycerol 3-beta-D-galactosyltransferase (n-C18_1)
   UDPgalactose + 1,2-Diacyl-sn-glycerol (dioctadec-11-enoyl, n-C18_1) → H+ + UDP + 1,2-Diacyl-3-beta-D-galactosyl-sn-glycerol (n-C18_1)  (cytosol)

18. digalactosyldiacylglycerol synthase (n-C18_1)
   UDPgalactose + 1,2-Diacyl-3-beta-D-galactosyl-sn-glycerol (n-C18_1) → UDP + Digalactosyl-diacylglycerol(n-C18_1)  (cytosol)

19. UDPgalactose_1,2-diacylglycerol 3-beta-D-galactosyltransferase (n-C18_0)
   UDPgalactose + 1,2-Diacyl-sn-glycerol (dioctadecanoyl, n-C18_0) → H+ + UDP + 1,2-Diacyl-3-beta-D-galactosyl-sn-glycerol (n-C18_0)  (cytosol)

20. digalactosyldiacylglycerol synthase (n-C18_0)
   UDPgalactose + 1,2-Diacyl-3-beta-D-galactosyl-sn-glycerol (n-C18_0) → UDP + Digalactosyl-diacylglycerol(n-C18_0)  (cytosol)

21. Phosphatidate phosphatase (n-C18_3)
   H2O + 1,2-dioctadec-9-12-15-trienoyl-sn-glycerol 3-phosphate → Phosphate + 1,2-Diacyl-sn-glycerol (dioctadec-9-12-15-trienoyl, n-C18_3)  (cytosol)

22. UDPgalactose_1,2-diacylglycerol 3-beta-D-galactosyltransferase (n-C18_3)
   UDPgalactose + 1,2-Diacyl-sn-glycerol (dioctadec-9-12-15-trienoyl, n-C18_3) → H+ + UDP + 1,2-Diacyl-3-beta-D-galactosyl-sn-glycerol (n-C18_3)  (cytosol)

23. digalactosyldiacylglycerol synthase (n-C18_3)
   UDPgalactose + 1,2-Diacyl-3-beta-D-galactosyl-sn-glycerol (n-C18_3) → UDP + Digalactosyl-diacylglycerol(n-C18_3)  (cytosol)